phospholipid biosynthesis (CL(12:0/10:0(3-OH)/12:0/10:0(3-OH))) (PW001928)

Organism: Escherichia coli K-12 MG1655
Source: ECMDB

Reactions of these enzymes among the pathway's metabolites
1. Dihydroxyacetone phosphate + Hydrogen Ion + NADPH => NADP + Glycerol 3-phosphate; enzyme: Glycerol-3-phosphate dehydrogenase [NAD(P)+] (gpsA)
2. 2 DG(12:0/10:0(3-OH)/0:0) + Cytidine triphosphate + Hydrogen Ion => 2 CDP-DG(12:0/10:0(3-OH)) + Pyrophosphate; enzyme: Phosphatidate cytidylyltransferase (cdsA)
3. 2 CDP-DG(12:0/10:0(3-OH)) + Glycerol 3-phosphate => 2 PGP(12:0/10:0(3-OH)) + Cytidine monophosphate + Hydrogen Ion; enzyme: CDP-diacylglycerol--glycerol-3-phosphate 3-phosphatidyltransferase (pgsA)
4. 2 PGP(12:0/10:0(3-OH)) + Water => 2 PG(12:0/10:0(3-OH)) + Phosphate; enzyme: Phosphatidylglycerophosphatase A (pgpA), Phosphatidylglycerophosphatase B (pgpB)
5. 2 PG(12:0/10:0(3-OH)) => CL(12:0/10:0(3-OH)/12:0/10:0(3-OH)) + Glycerol; enzyme: Cardiolipin synthase (cls), Putative cardiolipin synthase ybhO (ybhO)

Proteins
1-acyl-sn-glycerol-3-phosphate acyltransferase (plsC, b3018, P26647); Acyl carrier protein (acpP, b1094, P0A6A8); CDP-diacylglycerol--glycerol-3-phosphate 3-phosphatidyltransferase (pgsA, b1912, P0ABF8); Cardiolipin synthase (cls, b1249, P0A6H8); Glycerol-3-phosphate acyltransferase (plsB, b4041, P0A7A7); Glycerol-3-phosphate dehydrogenase [NAD(P)+] (gpsA, b3608, P0A6S7); Phosphatidate cytidylyltransferase (cdsA, b0175, P0ABG1); Phosphatidylglycerophosphatase A (pgpA, b0418, P18200); Phosphatidylglycerophosphatase B (pgpB, b1278, P0A924); Putative cardiolipin synthase ybhO (ybhO, b0789, P0AA84)

Metabolites
CDP-DG(12:0/10:0(3-OH)); CL(12:0/10:0(3-OH)/12:0/10:0(3-OH)); Coenzyme A; Cytidine monophosphate; Cytidine triphosphate; DG(12:0/10:0(3-OH)/0:0); DG(19:1(9Z)/18:1(9Z)/0:0); Dihydroxyacetone phosphate; Glycerol; Glycerol 3-phosphate; Hydrogen ion; LPA(18:1(9Z)/0:0); NADP; NADPH; Octadecenoyl-CoA (N-C18:1CoA); PG(12:0/10:0(3-OH)); PGP(12:0/10:0(3-OH)); Phosphate; Pyrophosphate; Stearoyl-CoA; Water